miBC2022_Adlercreutzia_aquisgranensis_DSM108611-draft (thh32/MiMiC2): L-valine degradation III (oxidative Stickland reaction)
Organism: an organism or community that the file does not name
3 reactions and 2 genes.

1. L-Leucine:2-oxoglutarate aminotransferase (rxn00806_c0), EC 2.6.1.6, 2.6.1.42
   2-Oxoglutarate + L-Leucine <=> L-Glutamate + 4MOP  (cytosol)
   Genes: NODE_7_length_156666_cov_373.657805_83522_82350 or NODE_8_length_153514_cov_386.086205_110676_109777
   KEGG R01090; MetaNetX MNXR96229

2. L-Valine:2-oxoglutarate aminotransferase (rxn00903_c0), EC 2.6.1.6, 2.6.1.42
   2-Oxoglutarate + L-Valine <=> L-Glutamate + 3-Methyl-2-oxobutanoate  (cytosol)
   Genes: NODE_7_length_156666_cov_373.657805_83522_82350 or NODE_8_length_153514_cov_386.086205_110676_109777
   KEGG R01214; MetaNetX MNXR96230

3. L-Isoleucine:2-oxoglutarate aminotransferase (rxn01575_c0), EC 2.6.1.6, 2.6.1.42
   2-Oxoglutarate + L-Isoleucine <=> L-Glutamate + 3MOP  (cytosol)
   Genes: NODE_7_length_156666_cov_373.657805_83522_82350 or NODE_8_length_153514_cov_386.086205_110676_109777
   KEGG R02199; MetaNetX MNXR96228